One subsystem of bin.107 (ParkinsonLab/Chicken_microbiome), a genome-scale metabolic model of an organism or community that the file does not name: 9 reactions and 5 genes.
The model file names no subsystems; reactions are grouped by the subsystem or pathway that their identifiers have in BiGG, VMH, KEGG or MetaCyc, so a group may be only a fragment of its pathway.

reaction | equation | compartment | EC | gene rule | PMID
2-phospho-D-glycerate hydro-lyase (phosphoenolpyruvate-forming) | 2-Phospho-D-glycerate <=> H2O + Phosphoenolpyruvate | cytosol | 4.2.1.11 | k141_931403_1941_3215 | -
D-fructose-1,6-bisphosphate D-glyceraldehyde-3-phosphate-lyase (glycerone-phosphate-forming) | D-fructose-1,6-bisphosphate <=> Glyceraldehyde3-phosphate + Glycerone-phosphate | cytosol | 4.1.2.13, 4.1.2.7 | k141_188815_2430_3353 | -
Sedoheptulose 1,7-bisphosphate D-glyceraldehyde-3-phosphate-lyase | Sedoheptulose 1,7-bisphosphate <=> Glycerone-phosphate + D-Erythrose4-phosphate | cytosol | 4.1.2.13, 4.1.2.7 | k141_188815_2430_3353 | -
D-Fructose 1-phosphate D-glyceraldehyde-3-phosphate-lyase | D-fructose-1-phosphate <=> Glycerone-phosphate + D-Glyceraldehyde | cytosol | 4.1.2.13, 4.1.2.7 | k141_188815_2430_3353 | -
beta-D-fructose-1,6-bisphosphate D-glyceraldehyde-3-phosphate-lyase (glycerone-phosphate-forming) | 1,6-di-O-phosphonato-beta-D-fructofuranose <=> Glyceraldehyde3-phosphate + Glycerone-phosphate | cytosol | 4.1.2.13, 4.1.2.7 | k141_188815_2430_3353 | -
D-Glyceraldehyde-3-phosphate:NAD+ oxidoreductase(phosphorylating) | Phosphate + NAD + Glyceraldehyde3-phosphate <=> H+ + NADH + 1,3-Bisphospho-D-glycerate | cytosol | 1.2.1.12 | k141_466302_1133_132 | -
ATP:3-phospho-D-glycerate 1-phosphotransferase | ATP + 3-Phosphoglycerate <=> ADP + 1,3-Bisphospho-D-glycerate | cytosol | 2.7.2.3 | k141_595357_2204_3373 | -
2-Phospho-D-glycerate 2,3-phosphomutase | 2-Phospho-D-glycerate <=> 3-Phosphoglycerate | cytosol | 5.4.2.12 | k141_436296_1600_119 | -
3-Phospho-D-erythronate hydro-lyase | 3-Phospho-D-erythronate <=> H2O + Phosphoenol-4-deoxy-3-tetrulosonate | cytosol | 4.2.1.11 | k141_931403_1941_3215 | -

Genes: k141_931403_1941_3215, k141_466302_1133_132, k141_188815_2430_3353, k141_595357_2204_3373, k141_436296_1600_119

Subsystem: gluconeogenesis I